AGORA2 Streptococcus pneumoniae GA08780: Propanoate metabolism
Organism: Streptococcus pneumoniae GA08780
4 reactions and 5 genes.

1. Acetoacetyl Coenzyme A:Acetate Coa-Transferase, EC 6.2.1.16
   Acetoacetate + ATP + CoA => Acetoacetyl-CoA + AMP + Diphosphate  (cytosol)
   Genes: SPAR17_RS08375 and unknown gene

2. 2-Oxobutanoate formate lyase, EC 2.3.1.54
   2-Oxobutanoate + CoA => Formate + Propanoyl-CoA  (cytosol)
   Genes: SPAR17_RS05525 or SPAR17_RS04650

3. Phosphate acetyltransferase, EC 2.3.1.8
   phosphate + Propanoyl-CoA => CoA + Propanoyl phosphate  (cytosol)
   Genes: SPAR17_RS08605

4. Propionate kinase, EC 2.7.2.1
   ADP + Propanoyl phosphate <=> ATP + Propionate  (cytosol)
   Genes: SPAR17_RS13185